AGORA2 Escherichia coli AD30: Aminosugar metabolism
Organism: Escherichia coli AD30
17 reactions and 29 genes.

reaction | equation | compartment | EC | gene rule | PMID
ACNML: N-Acetylneuraminate lyase | N-acetylneuraminate => N-acetyl-D-mannosamine + Pyruvate | cytosol | 4.1.3.3 | (WP_000224714.1 or ECAD30_RS18425) or (ECAD30_RS18425 or WP_000224714.1) | -
AMANK: N-Acetyl-D-Mannosamine Kinase | N-acetyl-D-mannosamine + ATP => N-acetyl-D-mannosamine 6-phosphate(2-) + ADP + H+ | cytosol | 2.7.1.60 | ECAD30_RS18410 or WP_000209011.1 | -
AMANAPEr: N-acetylmannosamine 6-phosphate epimerase | N-acetyl-D-mannosamine 6-phosphate(2-) <=> N-acetyl-D-glucosamine 6-phosphate(2-) | cytosol | 5.1.3.9 | ECAD30_RS18415 | -
ACGAMPM: Phosphoacetylglucosamine Mutase | N-acetyl-D-glucosamine 6-phosphate(2-) <=> N-Acetyl-D-glucosamine 1-phosphate | cytosol | 5.4.2.3 | WP_000090611.1 or ECAD30_RS16055 or WP_000816480.1 | -
UAGDP: UDP-N-Acetylglucosamine Diphosphorylase | N-Acetyl-D-glucosamine 1-phosphate + H+ + UTP => Diphosphate + UDP-N-acetyl-alpha-D-glucosamine(2-) | cytosol | 2.7.7.23 | 1169664.3.3256_5_4.peg | -
UAG2E: UDP-N-acetylglucosamine 2-epimerase | UDP-N-acetyl-alpha-D-glucosamine(2-) <=> UDP-N-acetyl-D-mannosamine | cytosol | 5.1.3.14 | ECAD30_RS14450 or ECAD30_RS05870 | -
UACMAMO: UDP-N-acetyl-D-mannosamine oxidoreductase | H2O + 2 NAD+ + UDP-N-acetyl-D-mannosamine => 3 H+ + 2 NADH + UDP-N-acetyl-D-mannosaminouronate | cytosol | 1.1.1.336 | ECAD30_RS05875 or WP_000006621.1 | -
UAG2EMA: UDP-N-acetyl-D-glucosamine 2-epimerase (Hydrolysis) | H2O + UDP-N-acetyl-alpha-D-glucosamine(2-) <=> N-acetyl-D-mannosamine + H+ + UDP | cytosol | 3.2.1.183, 5.1.3.14, 5.1.3.7 | ECAD30_RS05870 or ECAD30_RS14450 | -
UAG4E: UDP-N-Acetylglucosamine 4-Epimerase | UDP-N-acetyl-alpha-D-glucosamine(2-) <=> UDP-N-acetyl-D-galactosamine(2-) | cytosol | 5.1.3.7 | ECAD30_RS05360 or (ECAD30_RS05360 or WP_001265438.1) | -
UAGAAT: UDP-N-acetylglucosamine acyltransferase | (R)-3-Hydroxytetradecanoyl-[acyl-carrier protein] + UDP-N-acetyl-alpha-D-glucosamine(2-) <=> acyl carrier protein + UDP-3-O-(3-hydroxytetradecanoyl)-N-acetylglucosamine | cytosol | 2.3.1.129 | ECAD30_RS16990 or WP_000565966.1 | -
UAGCVT_r: UDP-N-acetylglucosamine 1-carboxyvinyltransferase (EC 2.5.1.7) | Phosphoenolpyruvate + UDP-N-acetyl-alpha-D-glucosamine(2-) <=> phosphate + UDP-N-acetyl-3-O-(1-carboxyvinyl)-D-glucosamine | cytosol | 2.5.1.7 | ECAD30_RS18255 or WP_000357259.1 | -
AGDC: N-Acetylglucosamine-6-Phosphate Deacetylase | N-acetyl-D-glucosamine 6-phosphate(2-) + H2O => Acetate + D-Glucosamine 6-phosphate | cytosol | 3.5.1.25 | ECAD30_RS08415 or WP_000271153.1 or WP_001326623.1 | -
G6PDA: Glucosamine-6-Phosphate Deaminase | D-Glucosamine 6-phosphate + H2O => D-Fructose 6-phosphate + Ammonium | cytosol | 3.5.99.6 | WP_001237072.1 or ECAD30_RS08420 or WP_000766871.1 | -
GF6PTA: Glutamine-Fructose-6-Phosphate Transaminase | D-Fructose 6-phosphate + L-glutamine => D-Glucosamine 6-phosphate + L-glutamate | cytosol | 2.6.1.16 | 1169664.3.3257.peg | -
AHEXASE3: Hexosaminidase | N,N-diacetylchitobiose + H2O <=> 2 N-acetyl-D-glucosamine | cytosol | 3.2.1.52 | WP_000529320.1 | -
G4E: UDPglucosamine 4-epimerase | UDP-glucosamine <=> UDP-galactosamine | cytosol | - | ECAD30_RS05360 or WP_001265438.1 | -
HEX10: Hexokinase (D-Glucosamine:ATP) | ATP + D-Glucosamine => ADP + D-Glucosamine 6-phosphate + H+ | cytosol | 2.7.1.1, 2.7.1.8 | WP_001208138.1 or ECAD30_RS13830 | -